SRR9220210.asm1 (Gibbons-Lab/2021_microbiome_course_data): Mannan Metabolism
Organism: an organism or community that the file does not name
4 reactions and 1 gene.
The model file names no subsystems; reactions are grouped by the subsystem or pathway that their identifiers have in BiGG, VMH, KEGG or MetaCyc, so a group may be only a fragment of its pathway.

1. Hydrolysis of galactomannan (GALMAN4)
   Galactomannan(n=4 repeat units mannose, alpha-1,4 man) + 3 H2O => D-Galactose + 3 D-Mannose  (cytosol)
   Genes: k141_92_29

2. Hydrolysis of galactomannan (GALMAN6)
   Galactomannan(n=6 repeat units mannose, alpha-1,4 man) + 5 H2O => 2 D-Galactose + 4 D-Mannose  (cytosol)
   Genes: k141_92_29

3. Mannase (MANA2)
   H2O + Mannotriose (beta-1,4) => D-Mannose + Mannobiose (beta-1,4)  (cytosol)

4. Mannase (MANA1)
   H2O + Mannobiose (beta-1,4) => 2 D-Mannose  (cytosol)